One subsystem of ecModel_batch (SysBioChalmers/EnzymeConstrained_humanModels), a genome-scale metabolic model of Homo sapiens: 20 reactions and 8 genes.

reaction | equation | compartment | EC | gene rule | PMID
(arm) | H2O + pyridoxal-phosphate → pmet_HMR_4064 | cytosol | - | SH3BP1 or ENSG00000100101 or PHOSPHO2 or ENSG00000213160 or PDXP | -
(No1) | pmet_HMR_4064 [cytosol] + 0.00018275 prot_Q9Y3L3 [extracellular] → Pi [cytosol] + pyridoxal [cytosol] | several | - | SH3BP1 | -
(No1) | ATP [cytosol] + pyridoxal [cytosol] + 4.5687e-05 prot_O00764 [extracellular] → ADP [cytosol] + H+ [cytosol] + pyridoxal-phosphate [cytosol] | several | - | PDXK | -
(No1) | H2O2 [cytosol] + pyridoxal [cytosol] + 0.0013889 prot_Q9NVS9 [extracellular] → O2 [cytosol] + pyridoxine [cytosol] | several | - | PNPO | -
(No1) | ATP [cytosol] + pyridoxine [cytosol] + 4.5687e-05 prot_O00764 [extracellular] → ADP [cytosol] + H+ [cytosol] + pyridoxine-phosphate [cytosol] | several | - | PDXK | -
(No1) | O2 [cytosol] + pyridoxine-phosphate [cytosol] + 0.0013889 prot_Q9NVS9 [extracellular] → H2O2 [cytosol] + pyridoxal-phosphate [cytosol] | several | - | PNPO | -
(arm) | H2O + pyridoxine-phosphate → pmet_HMR_8725 | cytosol | - | PHOSPHO2 or PDXP | -
(No1) | 0.00018275 prot_Q8TCD6 [extracellular] + pmet_HMR_8725 [cytosol] → Pi [cytosol] + pyridoxine [cytosol] | several | - | PHOSPHO2 | -
(reversible) (No1) | O2 [cytosol] + pyridoxine [cytosol] + 0.0013889 prot_Q9NVS9 [extracellular] → H2O2 [cytosol] + pyridoxal [cytosol] | several | - | PNPO | -
(No1) | H2O [cytosol] + O2 [cytosol] + pyridoxal [cytosol] + 9.2593e-06 prot_Q06278 [extracellular] → 4-pyridoxate [cytosol] + H2O2 [cytosol] | several | - | AOX1 | -
(No2) | 0.00018275 prot_Q96GD0 [extracellular] + pmet_HMR_8725 [cytosol] → Pi [cytosol] + pyridoxine [cytosol] | several | - | PDXP | -
(No2) | pmet_HMR_4064 [cytosol] + 0.00018275 prot_Q8TCD6 [extracellular] → Pi [cytosol] + pyridoxal [cytosol] | several | - | PHOSPHO2 | -
(No3) | pmet_HMR_4064 [cytosol] + 0.00018275 prot_Q8NBE8 [extracellular] → Pi [cytosol] + pyridoxal [cytosol] | several | - | ENSG00000213160 | -
(No4) | pmet_HMR_4064 [cytosol] + 0.00018275 prot_Q96GD0 [extracellular] → Pi [cytosol] + pyridoxal [cytosol] | several | - | PDXP | -
(No1) | ATP [cytosol] + pyridoxamine [cytosol] + 0.0001462 prot_O00764 [extracellular] → ADP [cytosol] + H+ [cytosol] + pyridoxamine-phosphate [cytosol] | several | - | PDXK | -
(No1) | H2O [cytosol] + O2 [cytosol] + pyridoxamine-phosphate [cytosol] + 0.0013889 prot_Q9NVS9 [extracellular] → H+ [cytosol] + H2O2 [cytosol] + NH3 [cytosol] + pyridoxal-phosphate [cytosol] | several | - | PNPO | -
(arm) | H2O + pyridoxamine-phosphate → pmet_HMR_8724 | cytosol | - | PHOSPHO2 or PDXP | -
(No1) | 0.00018275 prot_Q8TCD6 [extracellular] + pmet_HMR_8724 [cytosol] → Pi [cytosol] + pyridoxamine [cytosol] | several | - | PHOSPHO2 | -
(No1) | H2O [cytosol] + O2 [cytosol] + pyridoxamine [cytosol] + 0.0013889 prot_Q9NVS9 [extracellular] → H+ [cytosol] + H2O2 [cytosol] + NH3 [cytosol] + pyridoxal [cytosol] | several | - | PNPO | -
(No2) | 0.00018275 prot_Q96GD0 [extracellular] + pmet_HMR_8724 [cytosol] → Pi [cytosol] + pyridoxamine [cytosol] | several | - | PDXP | -

Subsystem: Vitamin B6 metabolism